type I lipoteichoic acid biosynthesis (S. aureus) in an organism or community that the file does not name
Subsystem of sf301 (PaulineGHG/aucomana), a genome-scale metabolic model of an organism or community that the file does not name. It holds 5 reactions and 12 genes.

- a 1,2-diacyl-sn-glycerol + ATP => H+ + a 1,2-diacyl-sn-glycerol 3-phosphate + ADP in the cytosol. diacylglycerol kinase, encoded by (SF2149) or (SF4163).
- H+ + CTP + a 1,2-diacyl-sn-glycerol 3-phosphate => a CDP-diacylglycerol + diphosphate in the cytosol. CDP-diglyceride synthetase, encoded by (SF0165) or (SF1809).
- a CDP-diacylglycerol + sn-glycerol 3-phosphate => CMP + 1-(3-sn-phosphatidyl)-sn-glycerol 3-phosphate + H+ in the cytosol. phosphatidylglycerophosphate synthetase, CDP-1,2-diacyl-sn-glycero-3-phosphate phosphatidyl transferase, encoded by (SF1467) or (SF1810) or (SF1955).
- 1-(3-sn-phosphatidyl)-sn-glycerol 3-phosphate + H2O => an L-1-phosphatidyl-sn-glycerol + phosphate in the cytosol. phosphatidylglycerophosphatase, encoded by (SF1282) or (SF0355) or (SF2261).
- α-D-glucopyranose 1-phosphate + H+ + UTP <=> UDP-α-D-glucose + diphosphate in the cytosol. glucose-1-phosphate uridylyltransferase, encoded by (SF1236) or (SF2105).

Genes: SF0165, SF1809, SF2149, SF4163, SF1236, SF2105, SF1282, SF0355, SF2261, SF1467, SF1810, SF1955